MegaModel for ASV00190;seqs=154591;samples=417 from 1 members (ModelSEED/MicrobiomeNotebooks): Cell wall biosynthesis
Organism: Clostridium sp. SS2/1
19 reactions and 9 genes.
The model file names no subsystems; reactions are grouped by the subsystem or pathway that their identifiers have in BiGG, VMH, KEGG or MetaCyc, so a group may be only a fragment of its pathway.

1. CDP-glycerol polyglycerophosphate glycerophosphotransferase (CDPGLYCGPT)
   N-Acetyl-beta-D-mannosaminyl-1,4-N-acetyl-D- glucosaminyldiphosphoundecaprenol + 45 CDPglycerol <-> 45 CMP + 45 H+ + Prenol-45n teichoic acid  (cytosol)
   Genes: 411484.7.peg.2776 or (411484.7.peg.2783 and 411484.7.peg.2785)

2. D-alanine-polyphosphoribitol ligase (ALAPGPL)
   Prenol-45n teichoic acid + 45 D-alanine + 45 ATP -> Prenol-45n teichoic acid-alanine substituted + 45 AMP + 45 H2O + 45 Diphosphate  (cytosol)

3. Teichoic acid D-alanine substituted export (TECAAE)
   Peptidoglycan polymer (n-1 subunits) + Prenol-45n teichoic acid-alanine substituted <-> glycerol teichoic acid (n=45), linked, D-ala substituted + Undecaprenyl phosphate  (cytosol)
   Genes: 411484.7.peg.2780

4. Teichoic acid glucose substituted export (TECAGE)
   Peptidoglycan polymer (n-1 subunits) + Prenol-45n teichoic acid-glucose substituted <-> glycerol teichoic acid (n=45), linked, glucose substituted + Undecaprenyl phosphate  (cytosol)
   Genes: 411484.7.peg.2780

5. Teichoic acid unsubstituted export (TECAUE)
   Peptidoglycan polymer (n-1 subunits) + Prenol-45n teichoic acid <-> glycerol teichoic acid (n=45), linked, unsubstituted + Undecaprenyl phosphate  (cytosol)
   Genes: 411484.7.peg.2780

6. Polyglycerol-phosphate alpha-glucosyltransferase (PGPGT)
   45 UDPglucose + Prenol-45n teichoic acid <-> Prenol-45n teichoic acid-glucose substituted + 45 H+ + 45 UDP  (cytosol)

7. Hexadecanoyl(palmitoyl)-glycerol-3-phosphate O-acyltransferase (HDG3PACT)
   Glycerol 3-phosphate + fa6coa,Iso-C16:0 CoA Isohexadecanoyl-CoA <-> 1-hexadecanoyl-sn-glycerol 3-phosphate + CoA  (cytosol)
   Genes: 411484.7.peg.2311 and 411484.7.peg.647

8. Peptidoglycan subunit synthesis (PEPGLY)
   Peptidoglycan polymer (n-1 subunits) + H+ + Undecaprenyl-diphospho-N-acetylmuramoyl-(N-acetylglucosamine)-L-ala-D-glu-meso-2,6-diaminopimeloyl-D-ala-D-ala -> Peptidoglycan polymer (n subunits) + Undecaprenyl diphosphate + CO2  (cytosol)
   Genes: 411484.7.peg.1004 or 411484.7.peg.1080

9. Tetradecanoyl-CoA(myristoyl)-glycerol-3-phosphate O-acyltransferase (TDG3PACT)
   Glycerol 3-phosphate + Tetradecanoyl-CoA (n-C14:0CoA) <-> 1-tetradecanoyl-sn-glycerol 3-phosphate + CoA  (cytosol)
   Genes: 411484.7.peg.2311 and 411484.7.peg.647

10. myristoyl-lipoteichoic acid synthesis (n=24), linked, unsubstituted (TECA1S140), EC 2.7.8.12
   Diglucosyl-1,2 dimyristoylglycerol + 24 CDPglycerol <-> Myristoyllipoteichoic acid (n=24), linked, unsubstituted + 24 CMP + 24 H+  (cytosol)
   Genes: 411484.7.peg.2776 or (411484.7.peg.2783 and 411484.7.peg.2785)

11. palmitoyl-lipoteichoic acid synthesis (n=24), linked, unsubstituted (TECA1S160), EC 2.7.8.12
   Diglucosyl-1,2 dipalmitoylglycerol + 24 CDPglycerol <-> Palmitoyllipoteichoic acid (n=24), linked, unsubstituted + 24 CMP + 24 H+  (cytosol)
   Genes: 411484.7.peg.2776 or (411484.7.peg.2783 and 411484.7.peg.2785)

12. stearoyl-lipoteichoic acid synthesis (n=24), linked, unsubstituted (TECA1S180), EC 2.7.8.12
   Diglucosyl-1,2 distearoylglycerol + 24 CDPglycerol <-> Stearoyllipoteichoic acid (n=24), linked, unsubstituted + 24 CMP + 24 H+  (cytosol)
   Genes: 411484.7.peg.2776 or (411484.7.peg.2783 and 411484.7.peg.2785)

13. anteisopentadecanoyl-lipoteichoic acid synthesis (n=24), linked, unsubstituted (TECA1SAI15), EC 2.7.8.12
   Diglucosyl-1,2 dianteisopentadecanoylglycerol + 24 CDPglycerol <-> Anteisopentadecanoyllipoteichoic acid (n=24), linked, unsubstituted + 24 CMP + 24 H+  (cytosol)
   Genes: 411484.7.peg.2776 or (411484.7.peg.2783 and 411484.7.peg.2785)

14. anteisoheptadecanoyl-lipoteichoic acid synthesis (n=24), linked, unsubstituted (TECA1SAI17), EC 2.7.8.12
   Diglucosyl-1,2 dianteisoheptadecanoylglycerol + 24 CDPglycerol <-> Anteisoheptadecanoyllipoteichoic acid (n=24), linked, unsubstituted + 24 CMP + 24 H+  (cytosol)
   Genes: 411484.7.peg.2776 or (411484.7.peg.2783 and 411484.7.peg.2785)

15. isotetradecanoyl-lipoteichoic acid synthesis (n=24), linked, unsubstituted (TECA1SI14), EC 2.7.8.12
   Diglucosyl-1,2 diisotetradecanoylglycerol + 24 CDPglycerol <-> Isotetradecanoyllipoteichoic acid (n=24), linked, unsubstituted + 24 CMP + 24 H+  (cytosol)
   Genes: 411484.7.peg.2776 or (411484.7.peg.2783 and 411484.7.peg.2785)

16. isopentadecanoyl-lipoteichoic acid synthesis (n=24), linked, unsubstituted (TECA1SI15), EC 2.7.8.12
   Diglucosyl-1,2 diisopentadecanoylglycerol + 24 CDPglycerol <-> Isopentadecanoyllipoteichoic acid (n=24), linked, unsubstituted + 24 CMP + 24 H+  (cytosol)
   Genes: 411484.7.peg.2776 or (411484.7.peg.2783 and 411484.7.peg.2785)

17. isohexadecanoyl-lipoteichoic acid synthesis (n=24), linked, unsubstituted (TECA1SI16), EC 2.7.8.12
   Diglucosyl-1,2 diisohexadecanoylglycerol + 24 CDPglycerol <-> Isohexadecanoyllipoteichoic acid (n=24), linked, unsubstituted + 24 CMP + 24 H+  (cytosol)
   Genes: 411484.7.peg.2776 or (411484.7.peg.2783 and 411484.7.peg.2785)

18. isoheptadecanoyl-lipoteichoic acid synthesis (n=24), linked, unsubstituted (TECA1SI17), EC 2.7.8.12
   Diglucosyl-1,2 diisoheptadecanoylglycerol + 24 CDPglycerol <-> Isoheptadecanoyllipoteichoic acid (n=24), linked, unsubstituted + 24 CMP + 24 H+  (cytosol)
   Genes: 411484.7.peg.2776 or (411484.7.peg.2783 and 411484.7.peg.2785)

19. Minor teichoic acid synthesis (n=30) (TECA4S)
   30 UDP-N-acetyl-D-galactosamine(2-) + H2O + 30 UDPglucose <-> minor teichoic acid (acetylgalactosamine glucose phosphate, n=30) + 30 UDP + 30 UMP  (cytosol)
   Genes: 411484.7.peg.2777

Genes: 411484.7.peg.2776, 411484.7.peg.2783, 411484.7.peg.2785, 411484.7.peg.2311, 411484.7.peg.647, 411484.7.peg.1004, 411484.7.peg.1080, 411484.7.peg.2777, 411484.7.peg.2780